One subsystem of AGORA2 Escherichia coli MP020940 1, a genome-scale metabolic model of Escherichia coli MP020940 1, version 2.01: 13 reactions and 11 genes.

1. ATP:Pantothenate 4-Phosphotransferase, EC 2.7.1.33
   ATP + pantetheine ⇌ ADP + H+ + Pantetheine 4-phosphate  (cytosol)
   Genes: 1116140.3.4659_7.peg
   MetaNetX MNXR5843

2. Phosphopantetheine Adenylyltransferase (Ec 2.7.7.3)
   ATP + H+ + Pantetheine 4-phosphate → Dephospho-CoA + Diphosphate  (cytosol)
   Genes: 1116140.3.4306_15.peg
   MetaNetX MNXR4514

3. Dephospho Coenzyme A Kinase, EC 2.7.1.24
   ATP + Dephospho-CoA → ADP + CoA + H+  (cytosol)
   Genes: 1116140.3.250_12.peg
   Rhea 18248; KEGG R00130; MetaNetX MNXR97762

4. 2 dehydropantoate formaldehyde lyase 3 methyl 2 oxobutanoate forming
   2-Dehydropantoate ⇌ 3-methyl-2-oxobutanoate + formaldehyde  (cytosol)
   Genes: ECMP0209401_RS23725
   MetaNetX MNXR7147

5. 3-methyl-2-oxobutanoate hydroxymethyltransferase, EC 2.1.2.11
   3-methyl-2-oxobutanoate + H2O + 5,10-Methylenetetrahydrofolate → 2-Dehydropantoate + 5,6,7,8-Tetrahydrofolate  (cytosol)
   Genes: 1116140.3.282.peg
   MetaNetX MNXR3626

6. 2-dehydropantoate 2-reductase, EC 1.1.1.169
   2-Dehydropantoate + H+ + NADPH → NADP+ + (R)-Pantoate  (cytosol)
   Genes: 1116140.3.613.peg

7. pantothenate synthase, EC 6.3.2.1
   beta-alanine + ATP + (R)-Pantoate → AMP + H+ + (R)-Pantothenate + Diphosphate  (cytosol)
   Genes: 1116140.3.281.peg
   MetaNetX MNXR4088

8. Pantothenate Kinase, EC 2.7.1.33
   ATP + (R)-Pantothenate → D-4-Phosphopantothenate + ADP + H+  (cytosol)
   Genes: 1116140.3.4659_7.peg
   Rhea 16376; KEGG R03018; MetaNetX MNXR103050

9. Phosphopantothenate-Cysteine Ligase, EC 6.3.2.-, 6.3.2.5
   D-4-Phosphopantothenate + ATP + L-cysteine → N-((R)-4-Phosphopantothenoyl)-L-cysteine + AMP + H+ + Diphosphate  (cytosol)
   Genes: ECMP0209401_RS21715
   Rhea 25159; KEGG R04230; MetaNetX MNXR103120

10. Phosphopantothenoylcysteine Decarboxylase, EC 4.1.1.36
   N-((R)-4-Phosphopantothenoyl)-L-cysteine + H+ → CO2 + Pantetheine 4-phosphate  (cytosol)
   Genes: 1116140.3.4311.peg
   Rhea 16796; KEGG R03269; MetaNetX MNXR103098

11. (R)-4-Phosphopantothenate:L-Cysteine Ligase Ec:6.3.2.5
   D-4-Phosphopantothenate + CTP + L-cysteine → N-((R)-4-Phosphopantothenoyl)-L-cysteine + CMP + H+ + Diphosphate  (cytosol)
   Genes: 1116140.3.4311.peg
   MetaNetX MNXR4400

12. acyl-carrier protein synthase, EC 2.7.8.7
   apoprotein + CoA → acyl carrier protein + H+ + adenosine 3,5-bismonophosphate(4-)  (cytosol)
   Genes: ECMP0209401_RS15360
   MetaNetX MNXR81542

13. [acyl-carrier-protein] phosphodiesterase, EC 3.1.4.14
   acyl carrier protein + H2O → apoprotein + H+ + Pantetheine 4-phosphate  (cytosol)
   Genes: ECMP0209401_RS02975
   MetaNetX MNXR81549

Genes: ECMP0209401_RS23725, ECMP0209401_RS15360, ECMP0209401_RS02975, 1116140.3.250_12.peg, 1116140.3.613.peg, 1116140.3.282.peg, 1116140.3.281.peg, 1116140.3.4659_7.peg, 1116140.3.4311.peg, ECMP0209401_RS21715, 1116140.3.4306_15.peg

Subsystem: CoA synthesis